Arginine and proline metabolism in an organism or community that the file does not name
Subsystem of iNbom (maureencarey/paradigm), a genome-scale metabolic model of an organism or community that the file does not name. It holds 5 reactions and 2 genes.
The model file names no subsystems; reactions are grouped by the subsystem or pathway that their identifiers have in BiGG, VMH, KEGG or MetaCyc, so a group may be only a fragment of its pathway.

1. Aminopeptidase (pro-gly)
   H2O + L-Prolinylglycine -> Glycine + L-Proline  (cytoplasm)

2. Deoxyhypusine synthase  cytosolicmitochondrial
   H2O + Ubiquinone 6 + Spermidine -> 1 3 Diaminopropane + 4-Aminobutanal + Ubiquinol 6  (cytoplasm)

3. Putrescine Transaminase, EC 2.6.1.82, 2.6.1.29
   2-Oxoglutarate + Putrescine -> 4-Aminobutanal + L-Glutamate  (cytoplasm)

4. 2-keto-4-methylthiobutyrate transamination, EC 2.6.1.5, 2.6.1.57
   2-keto-4-methylthiobutyrate + L-Glutamate -> 2-Oxoglutarate + L-Methionine  (cytoplasm)
   Genes: NBO_201g0001

5. Ornithine transaminase, EC 2.6.1.13
   2-Oxoglutarate + Ornithine -> L-Glutamate 5-semialdehyde + L-Glutamate  (cytoplasm)
   Genes: NBO_240g0001

Genes: NBO_201g0001, NBO_240g0001